# Biosynthesis of secondary metabolites - Nostocoides sp. HKS02 (part 1 of 2)
KEGG pathway teh01110
Organism: Nostocoides sp. HKS02 (Prokaryotes > Bacteria > Actinomycetota > Nostocoides)
Projected from a reference pathway through KEGG orthologs, so not all of it need apply to this organism.
Class: Pathway map

[Valine/isoleucine biosynthesis, pyruvate => valine / 2-oxobutanoate => isoleucine (module M00019, complete in this genome)]
1) Pyruvate <=> (S)-2-Acetolactate. (S)-2-Acetolactate + CO2 <=> 2 Pyruvate (R00226, EC 2.2.1.6). Catalysed by acetolactate synthase I/II/III large subunit: GKE56_08320; acetolactate synthase I/III small subunit: ilvN (GKE56_08315).
2) (S)-2-Acetolactate <=> 3-Hydroxy-3-methyl-2-oxobutanoic acid (R05071, EC 1.1.1.86). Catalysed by ketol-acid reductoisomerase: ilvC (GKE56_08310).
3) 3-Hydroxy-3-methyl-2-oxobutanoic acid <=> (R)-2,3-Dihydroxy-3-methylbutanoate. (R)-2,3-Dihydroxy-3-methylbutanoate + NADP+ <=> 3-Hydroxy-3-methyl-2-oxobutanoic acid + NADPH + H+ (R04440, EC 1.1.1.86). Catalysed by ketol-acid reductoisomerase: ilvC.
* Alternative to steps 2-3: (S)-2-Acetolactate => (R)-2,3-Dihydroxy-3-methylbutanoate. (R)-2,3-Dihydroxy-3-methylbutanoate + NADP+ <=> (S)-2-Acetolactate + NADPH + H+ (R04439, EC 1.1.1.86). Catalysed by ketol-acid reductoisomerase: ilvC.
4) (R)-2,3-Dihydroxy-3-methylbutanoate <=> 3-Methyl-2-oxobutanoic acid. (R)-2,3-Dihydroxy-3-methylbutanoate <=> 3-Methyl-2-oxobutanoic acid + H2O (R04441, EC 4.2.1.9). Catalysed by dihydroxy-acid dehydratase: ilvD (GKE56_08325).
5) 3-Methyl-2-oxobutanoic acid <=> L-Valine. L-Valine + 2-Oxoglutarate <=> 3-Methyl-2-oxobutanoic acid + L-Glutamate (R01214, EC 2.6.1.42). Catalysed by branched-chain amino acid aminotransferase: GKE56_05310, GKE56_08295.
6) New starting compound: 2-Oxobutanoate <=> (S)-2-Aceto-2-hydroxybutanoate. Pyruvate + 2-Oxobutanoate <=> (S)-2-Aceto-2-hydroxybutanoate + CO2 (R08648, EC 2.2.1.6). Catalysed by acetolactate synthase I/II/III large subunit: GKE56_08320; acetolactate synthase I/III small subunit: ilvN.
7) (S)-2-Aceto-2-hydroxybutanoate <=> (R)-3-Hydroxy-3-methyl-2-oxopentanoate (R05069, EC 1.1.1.86). Catalysed by ketol-acid reductoisomerase: ilvC.
8) (R)-3-Hydroxy-3-methyl-2-oxopentanoate <=> (R)-2,3-Dihydroxy-3-methylpentanoate. (R)-2,3-Dihydroxy-3-methylpentanoate + NADP+ <=> (R)-3-Hydroxy-3-methyl-2-oxopentanoate + NADPH + H+ (R05068, EC 1.1.1.86). Catalysed by ketol-acid reductoisomerase: ilvC.
9) (R)-2,3-Dihydroxy-3-methylpentanoate <=> (S)-3-Methyl-2-oxopentanoic acid. (R)-2,3-Dihydroxy-3-methylpentanoate <=> (S)-3-Methyl-2-oxopentanoic acid + H2O (R05070, EC 4.2.1.9). Catalysed by dihydroxy-acid dehydratase: ilvD.
10) (S)-3-Methyl-2-oxopentanoic acid <=> L-Isoleucine. L-Isoleucine + 2-Oxoglutarate <=> (S)-3-Methyl-2-oxopentanoic acid + L-Glutamate (R02199, EC 2.6.1.42). Catalysed by branched-chain amino acid aminotransferase: GKE56_05310, GKE56_08295.

[Histidine biosynthesis, PRPP => histidine (module M00026, complete in this genome)]
1) 5-Phospho-alpha-D-ribose 1-diphosphate <=> 1-(5-Phospho-D-ribosyl)-ATP. 1-(5-Phospho-D-ribosyl)-ATP + Diphosphate <=> ATP + 5-Phospho-alpha-D-ribose 1-diphosphate (R01071, EC 2.4.2.17). Catalysed by ATP phosphoribosyltransferase: GKE56_03575.
2) 1-(5-Phospho-D-ribosyl)-ATP <=> Phosphoribosyl-AMP. 1-(5-Phospho-D-ribosyl)-ATP + H2O <=> Phosphoribosyl-AMP + Diphosphate (R04035, EC 3.6.1.31). Catalysed by phosphoribosyl-ATP pyrophosphohydrolase: GKE56_03570.
3) Phosphoribosyl-AMP <=> 5-(5-Phospho-D-ribosylaminoformimino)-1-(5-phosphoribosyl)-imidazole-4-carboxamide. Phosphoribosyl-AMP + H2O <=> 5-(5-Phospho-D-ribosylaminoformimino)-1-(5-phosphoribosyl)-imidazole-4-carboxamide (R04037, EC 3.5.4.19). Catalysed by phosphoribosyl-AMP cyclohydrolase: hisI (GKE56_03620).
4) 5-(5-Phospho-D-ribosylaminoformimino)-1-(5-phosphoribosyl)-imidazole-4-carboxamide <=> N-(5'-Phospho-D-1'-ribulosylformimino)-5-amino-1-(5''-phospho-D-ribosyl)-4-imidazolecarboxamide (R04640, EC 5.3.1.16). Catalysed by phosphoribosyl isomerase A: priA (GKE56_03120).
5) N-(5'-Phospho-D-1'-ribulosylformimino)-5-amino-1-(5''-phospho-D-ribosyl)-4-imidazolecarboxamide <=> D-erythro-1-(Imidazol-4-yl)glycerol 3-phosphate. N-(5'-Phospho-D-1'-ribulosylformimino)-5-amino-1-(5''-phospho-D-ribosyl)-4-imidazolecarboxamide + L-Glutamine <=> D-erythro-1-(Imidazol-4-yl)glycerol 3-phosphate + 1-(5'-Phosphoribosyl)-5-amino-4-imidazolecarboxamide + L-Glutamate (R04558, EC 4.3.2.10). Catalysed by imidazole glycerol-phosphate synthase subunit HisF: hisF (GKE56_03600); imidazole glycerol-phosphate synthase subunit HisH: hisH (GKE56_03115).
6) D-erythro-1-(Imidazol-4-yl)glycerol 3-phosphate <=> 3-(Imidazol-4-yl)-2-oxopropyl phosphate. D-erythro-1-(Imidazol-4-yl)glycerol 3-phosphate <=> 3-(Imidazol-4-yl)-2-oxopropyl phosphate + H2O (R03457, EC 4.2.1.19). Catalysed by imidazoleglycerol-phosphate dehydratase: hisB (GKE56_03105).
7) 3-(Imidazol-4-yl)-2-oxopropyl phosphate <=> L-Histidinol phosphate. L-Histidinol phosphate + 2-Oxoglutarate <=> 3-(Imidazol-4-yl)-2-oxopropyl phosphate + L-Glutamate (R03243, EC 2.6.1.9). Catalysed by histidinol-phosphate aminotransferase: GKE56_03100, GKE56_09840, hisC (GKE56_12525).
8) L-Histidinol phosphate <=> L-Histidinol. L-Histidinol phosphate + H2O <=> L-Histidinol + Orthophosphate (R03013, EC 3.1.3.15). Catalysed by histidinol-phosphatase: hisN (GKE56_08915).
9) L-Histidinol <=> L-Histidinal. L-Histidinol + NAD+ <=> L-Histidinal + NADH + H+ (R03012, EC 1.1.1.23). Catalysed by histidinol dehydrogenase: hisD (GKE56_03095).
10) L-Histidinal <=> L-Histidine. L-Histidinal + H2O + NAD+ <=> L-Histidine + NADH + H+ (R01163, EC 1.1.1.23). Catalysed by histidinol dehydrogenase: hisD.

[Siroheme biosynthesis, glutamyl-tRNA => siroheme (module M00846, complete in this genome)]
1) L-Glutamyl-tRNA(Glu) <=> (S)-4-Amino-5-oxopentanoate. L-Glutamyl-tRNA(Glu) + NADPH + H+ <=> (S)-4-Amino-5-oxopentanoate + tRNA(Glu) + NADP+ (R04109, EC 1.2.1.70). Catalysed by glutamyl-tRNA reductase: GKE56_11060.
2) (S)-4-Amino-5-oxopentanoate <=> 5-Aminolevulinate. 5-Aminolevulinate <=> (S)-4-Amino-5-oxopentanoate (R02272, EC 5.4.3.8). Catalysed by glutamate-1-semialdehyde 2,1-aminomutase: hemL (GKE56_11030).
3) 5-Aminolevulinate <=> Porphobilinogen. 2 5-Aminolevulinate <=> Porphobilinogen + 2 H2O (R00036, EC 4.2.1.24). Catalysed by porphobilinogen synthase: hemB (GKE56_11045).
4) Porphobilinogen <=> Hydroxymethylbilane. 4 Porphobilinogen + H2O <=> Hydroxymethylbilane + 4 Ammonia (R00084, EC 2.5.1.61). Catalysed by hydroxymethylbilane synthase: hemC (GKE56_11055).
5) Hydroxymethylbilane <=> Uroporphyrinogen III. Hydroxymethylbilane <=> Uroporphyrinogen III + H2O (R03165, EC 4.2.1.75). Catalysed by uroporphyrinogen-III synthase: GKE56_01700; uroporphyrinogen III methyltransferase / synthase: GKE56_11050.
6) Uroporphyrinogen III <=> Precorrin 2. 2 S-Adenosyl-L-methionine + Uroporphyrinogen III <=> 2 S-Adenosyl-L-homocysteine + Precorrin 2 (R03194, EC 2.1.1.107). Catalysed by uroporphyrin-III C-methyltransferase / precorrin-2 dehydrogenase / sirohydrochlorin ferrochelatase: cobA (GKE56_04210); uroporphyrin-III C-methyltransferase: cobA (GKE56_09845); uroporphyrinogen III methyltransferase / synthase: GKE56_11050.
7) Precorrin 2 <=> Sirohydrochlorin. Precorrin 2 + NAD+ <=> Sirohydrochlorin + NADH + H+ (R03947, EC 1.3.1.76). Catalysed by uroporphyrin-III C-methyltransferase / precorrin-2 dehydrogenase / sirohydrochlorin ferrochelatase: cobA.
8) Sirohydrochlorin <=> Siroheme. Siroheme + 2 H+ <=> Fe2+ + Sirohydrochlorin (R02864, EC 4.99.1.4). Catalysed by uroporphyrin-III C-methyltransferase / precorrin-2 dehydrogenase / sirohydrochlorin ferrochelatase: cobA.

[Threonine biosynthesis, aspartate => homoserine => threonine (module M00018, complete in this genome)]
1) L-Aspartate <=> 4-Phospho-L-aspartate. ATP + L-Aspartate <=> ADP + 4-Phospho-L-aspartate (R00480, EC 2.7.2.4). Catalysed by aspartate kinase: GKE56_11860.
2) 4-Phospho-L-aspartate <=> L-Aspartate 4-semialdehyde. L-Aspartate 4-semialdehyde + Orthophosphate + NADP+ <=> 4-Phospho-L-aspartate + NADPH + H+ (R02291, EC 1.2.1.11). Catalysed by aspartate-semialdehyde dehydrogenase: GKE56_02640, GKE56_11855.
3) L-Aspartate 4-semialdehyde <=> L-Homoserine. L-Homoserine + NAD+ <=> L-Aspartate 4-semialdehyde + NADH + H+ (R01773, EC 1.1.1.3). Catalysed by homoserine dehydrogenase: GKE56_08590. Alternatively: L-Homoserine + NADP+ <=> L-Aspartate 4-semialdehyde + NADPH + H+ (R01775, EC 1.1.1.3). Catalysed by homoserine dehydrogenase: GKE56_08590.
4) L-Homoserine <=> O-Phospho-L-homoserine. ATP + L-Homoserine <=> ADP + O-Phospho-L-homoserine (R01771, EC 2.7.1.39). Catalysed by homoserine kinase: GKE56_08580.
5) O-Phospho-L-homoserine <=> L-Threonine. O-Phospho-L-homoserine + H2O <=> L-Threonine + Orthophosphate (R01466, EC 4.2.3.1). Catalysed by threonine synthase: GKE56_08585.

[Pantothenate biosynthesis, valine/L-aspartate => pantothenate (module M00119, complete in this genome)]
1) L-Valine <=> 3-Methyl-2-oxobutanoic acid. Reaction R01214 (GKE56_05310, GKE56_08295), as in step 5 of module M00019.
2) 3-Methyl-2-oxobutanoic acid <=> 2-Dehydropantoate. 5,10-Methylenetetrahydrofolate + 3-Methyl-2-oxobutanoic acid + H2O <=> Tetrahydrofolate + 2-Dehydropantoate (R01226, EC 2.1.2.11). Catalysed by 3-methyl-2-oxobutanoate hydroxymethyltransferase: panB (GKE56_03055).
3) 2-Dehydropantoate <=> (R)-Pantoate. (R)-Pantoate + NADP+ <=> 2-Dehydropantoate + NADPH + H+ (R02472, EC 1.1.1.169). Catalysed by 2-dehydropantoate 2-reductase: GKE56_05705.
4) New starting compound: L-Aspartate <=> beta-Alanine. L-Aspartate <=> beta-Alanine + CO2 (R00489, EC 4.1.1.11). Catalysed by aspartate 1-decarboxylase: GKE56_11295.
5) (R)-Pantoate + beta-Alanine <=> Pantothenate. ATP + (R)-Pantoate + beta-Alanine <=> AMP + Diphosphate + Pantothenate (R02473, EC 6.3.2.1). Catalysed by pantoate--beta-alanine ligase: GKE56_11300.

[Leucine biosynthesis, 2-oxoisovalerate => 2-oxoisocaproate (module M00432, complete in this genome)]
1) 3-Methyl-2-oxobutanoic acid + Acetyl-CoA <=> alpha-Isopropylmalate. alpha-Isopropylmalate + CoA <=> Acetyl-CoA + 3-Methyl-2-oxobutanoic acid + H2O (R01213, EC 2.3.3.13). Catalysed by 2-isopropylmalate synthase: leuA (GKE56_02655), GKE56_08260.
2) alpha-Isopropylmalate <=> (2R,3S)-3-Isopropylmalate. alpha-Isopropylmalate <=> 2-Isopropylmaleate + H2O (R03968, EC 4.2.1.33). Catalysed by 3-isopropylmalate/(R)-2-methylmalate dehydratase large subunit: leuC (GKE56_08210); 3-isopropylmalate/(R)-2-methylmalate dehydratase small subunit: leuD (GKE56_08205). Then: (2R,3S)-3-Isopropylmalate <=> 2-Isopropylmaleate + H2O (R04001, EC 4.2.1.33). Catalysed by 3-isopropylmalate/(R)-2-methylmalate dehydratase large subunit: leuC; 3-isopropylmalate/(R)-2-methylmalate dehydratase small subunit: leuD.
3) (2R,3S)-3-Isopropylmalate => 4-Methyl-2-oxopentanoate. (2R,3S)-3-Isopropylmalate + NAD+ <=> (2S)-2-Isopropyl-3-oxosuccinate + NADH + H+ (R04426, EC 1.1.1.85). Catalysed by 3-isopropylmalate dehydrogenase: GKE56_08300. Then: 4-Methyl-2-oxopentanoate + CO2 <=> (2S)-2-Isopropyl-3-oxosuccinate (R01652). Non-enzymatic.

[dTDP-L-Rha biosynthesis, Glc-1P => dTDP-L-Rha (module M00793, complete in this genome)]
1) D-Glucose 1-phosphate <=> dTDP-glucose. dTTP + D-Glucose 1-phosphate <=> Diphosphate + dTDP-glucose (R02328, EC 2.7.7.24). Catalysed by glucose-1-phosphate thymidylyltransferase: rfbA (GKE56_08670).
2) dTDP-glucose <=> dTDP-4-oxo-6-deoxy-D-glucose. dTDP-glucose <=> dTDP-4-oxo-6-deoxy-D-glucose + H2O (R06513, EC 4.2.1.46). Catalysed by dTDP-glucose 4,6-dehydratase: rfbB (GKE56_08660).
3) dTDP-4-oxo-6-deoxy-D-glucose <=> dTDP-4-dehydro-beta-L-rhamnose (R06514, EC 5.1.3.13). Catalysed by dTDP-4-dehydrorhamnose 3,5-epimerase: GKE56_08675.
4) dTDP-4-dehydro-beta-L-rhamnose <=> dTDP-L-rhamnose. dTDP-L-rhamnose + NADP+ <=> dTDP-4-dehydro-beta-L-rhamnose + NADPH + H+ (R02777, EC 1.1.1.133). Catalysed by dTDP-4-dehydrorhamnose reductase: rfbD (GKE56_08655).

[Cysteine biosynthesis, serine => cysteine (module M00021, complete in this genome)]
1) L-Serine <=> O-Acetyl-L-serine. L-Serine + Acetyl-CoA <=> O-Acetyl-L-serine + CoA (R00586, EC 2.3.1.30). Catalysed by serine O-acetyltransferase: cysE (GKE56_12295).
2) O-Acetyl-L-serine + Hydrogen sulfide <=> L-Cysteine. O-Acetyl-L-serine + Hydrogen sulfide <=> L-Cysteine + Acetate (R00897, EC 2.5.1.47). Catalysed by cysteine synthase: GKE56_08350, cysK (GKE56_12300).

[Riboflavin biosynthesis, plants and bacteria, GTP => riboflavin/FMN/FAD (module M00125, partly present)]
1) GTP <=> 2,5-Diamino-6-(5-phospho-D-ribosylamino)pyrimidin-4(3H)-one. GTP + 4 H2O <=> Formate + 2,5-Diamino-6-(5-phospho-D-ribosylamino)pyrimidin-4(3H)-one + 2 Orthophosphate (R00425, EC 3.5.4.25). Catalysed by GTP cyclohydrolase II: ribA (GKE56_04395); 3,4-dihydroxy 2-butanone 4-phosphate synthase / GTP cyclohydrolase II: ribB (GKE56_03560).
2) 2,5-Diamino-6-(5-phospho-D-ribosylamino)pyrimidin-4(3H)-one <=> 5-Amino-6-(5'-phosphoribosylamino)uracil. 2,5-Diamino-6-(5-phospho-D-ribosylamino)pyrimidin-4(3H)-one + H2O <=> 5-Amino-6-(5'-phosphoribosylamino)uracil + Ammonia (R03459, EC 3.5.4.26). Catalysed by diaminohydroxyphosphoribosylaminopyrimidine deaminase / 5-amino-6-(5-phosphoribosylamino)uracil reductase: ribD (GKE56_03545).
3) 5-Amino-6-(5'-phosphoribosylamino)uracil <=> 5-Amino-6-(5'-phospho-D-ribitylamino)uracil. 5-Amino-6-(5'-phospho-D-ribitylamino)uracil + NADP+ <=> 5-Amino-6-(5'-phosphoribosylamino)uracil + NADPH + H+ (R03458, EC 1.1.1.193). Catalysed by diaminohydroxyphosphoribosylaminopyrimidine deaminase / 5-amino-6-(5-phosphoribosylamino)uracil reductase: ribD.
4) 5-Amino-6-(5'-phospho-D-ribitylamino)uracil <=> 5-Amino-6-(1-D-ribitylamino)uracil. Reaction R07280. No gene is listed for this step.
5) New starting compound: D-Ribulose 5-phosphate <=> L-3,4-Dihydroxybutan-2-one 4-phosphate. D-Ribulose 5-phosphate <=> L-3,4-Dihydroxybutan-2-one 4-phosphate + Formate (R07281, EC 4.1.99.12). Catalysed by 3,4-dihydroxy 2-butanone 4-phosphate synthase / GTP cyclohydrolase II: ribB.
6) 5-Amino-6-(1-D-ribitylamino)uracil + L-3,4-Dihydroxybutan-2-one 4-phosphate <=> 6,7-Dimethyl-8-(D-ribityl)lumazine. 5-Amino-6-(1-D-ribitylamino)uracil + L-3,4-Dihydroxybutan-2-one 4-phosphate <=> 6,7-Dimethyl-8-(D-ribityl)lumazine + 2 H2O + Orthophosphate (R04457, EC 2.5.1.78). Catalysed by 6,7-dimethyl-8-ribityllumazine synthase: GKE56_03565.
7) 6,7-Dimethyl-8-(D-ribityl)lumazine <=> Riboflavin. 2 6,7-Dimethyl-8-(D-ribityl)lumazine <=> Riboflavin + 5-Amino-6-(1-D-ribitylamino)uracil (R00066, EC 2.5.1.9). Catalysed by riboflavin synthase: GKE56_03550.
8) Riboflavin <=> FMN. ATP + Riboflavin <=> ADP + FMN (R00549, EC 2.7.1.26). Catalysed by riboflavin kinase / FMN adenylyltransferase: GKE56_07590.
9) FMN <=> FAD. ATP + FMN <=> Diphosphate + FAD (R00161, EC 2.7.7.2). Catalysed by riboflavin kinase / FMN adenylyltransferase: GKE56_07590.

[Heme biosynthesis, plants and bacteria, glutamate => heme (module M00121, partly present)]
1) L-Glutamate <=> L-Glutamyl-tRNA(Glu). Reaction R05578. No gene is listed for this step.
2) L-Glutamyl-tRNA(Glu) <=> (S)-4-Amino-5-oxopentanoate. Reaction R04109 (GKE56_11060), as in step 1 of module M00846.
3) (S)-4-Amino-5-oxopentanoate <=> 5-Aminolevulinate. Reaction R02272 (hemL), as in step 2 of module M00846.
4) 5-Aminolevulinate <=> Porphobilinogen. Reaction R00036 (hemB), as in step 3 of module M00846.
5) Porphobilinogen <=> Hydroxymethylbilane. Reaction R00084 (hemC), as in step 4 of module M00846.
6) Hydroxymethylbilane <=> Uroporphyrinogen III. Reaction R03165 (GKE56_01700, GKE56_11050), as in step 5 of module M00846.
7) Uroporphyrinogen III <=> Coproporphyrinogen III. Uroporphyrinogen III <=> Coproporphyrinogen III + 4 CO2 (R03197, EC 4.1.1.37). Catalysed by uroporphyrinogen decarboxylase: hemE (GKE56_06045).
8) Coproporphyrinogen III <=> Protoporphyrinogen IX. Reaction R03220 or R06895. No gene is listed for this step.
9) Protoporphyrinogen IX <=> Protoporphyrin. Protoporphyrinogen IX + 3 Oxygen <=> Protoporphyrin + 3 Hydrogen peroxide (R03222, EC 1.3.3.4). Catalysed by protoporphyrinogen/coproporphyrinogen III oxidase: hemG (GKE56_06035).
10) Protoporphyrin <=> Heme. Protoporphyrin + Fe2+ <=> Heme + 2 H+ (R00310, EC 4.98.1.1). Catalysed by protoporphyrin/coproporphyrin ferrochelatase: GKE56_06165.

[Lysine biosynthesis, DAP aminotransferase pathway, aspartate => lysine (module M00527, partly present)]
1) L-Aspartate <=> 4-Phospho-L-aspartate. Reaction R00480 (GKE56_11860), as in step 1 of module M00018.
2) 4-Phospho-L-aspartate <=> L-Aspartate 4-semialdehyde. Reaction R02291 (GKE56_02640, GKE56_11855), as in step 2 of module M00018.
3) L-Aspartate 4-semialdehyde <=> (2S,4S)-4-Hydroxy-2,3,4,5-tetrahydrodipicolinate. L-Aspartate 4-semialdehyde + Pyruvate <=> (2S,4S)-4-Hydroxy-2,3,4,5-tetrahydrodipicolinate + H2O (R10147, EC 4.3.3.7). Catalysed by 4-hydroxy-tetrahydrodipicolinate synthase: dapA (GKE56_02380).
4) (2S,4S)-4-Hydroxy-2,3,4,5-tetrahydrodipicolinate <=> 2,3,4,5-Tetrahydrodipicolinate. 2,3,4,5-Tetrahydrodipicolinate + NAD+ + H2O <=> (2S,4S)-4-Hydroxy-2,3,4,5-tetrahydrodipicolinate + NADH + H+ (R04198, EC 1.17.1.8). Catalysed by 4-hydroxy-tetrahydrodipicolinate reductase: GKE56_02320. Alternatively: 2,3,4,5-Tetrahydrodipicolinate + NADP+ + H2O <=> (2S,4S)-4-Hydroxy-2,3,4,5-tetrahydrodipicolinate + NADPH + H+ (R04199, EC 1.17.1.8). Catalysed by 4-hydroxy-tetrahydrodipicolinate reductase: GKE56_02320.
5) 2,3,4,5-Tetrahydrodipicolinate <=> LL-2,6-Diaminoheptanedioate. Reaction R07613. No gene is listed for this step.
6) LL-2,6-Diaminoheptanedioate <=> meso-2,6-Diaminoheptanedioate (R02735, EC 5.1.1.7). Catalysed by diaminopimelate epimerase: GKE56_02495.
7) meso-2,6-Diaminoheptanedioate <=> L-Lysine. meso-2,6-Diaminoheptanedioate <=> L-Lysine + CO2 (R00451, EC 4.1.1.20). Catalysed by diaminopimelate decarboxylase: lysA (GKE56_08595).

[Menaquinone biosynthesis, chorismate (+ polyprenyl-PP) => menaquinol (module M00116, partly present)]
1) Chorismate <=> Isochorismate (R01717, EC 5.4.4.2). Catalysed by menaquinone-specific isochorismate synthase: GKE56_10870.
2) Isochorismate <=> 2-Succinyl-5-enolpyruvyl-6-hydroxy-3-cyclohexene-1-carboxylate. Isochorismate + 2-Oxoglutarate <=> 2-Succinyl-5-enolpyruvyl-6-hydroxy-3-cyclohexene-1-carboxylate + CO2 (R08165, EC 2.2.1.9). Catalysed by 2-succinyl-5-enolpyruvyl-6-hydroxy-3-cyclohexene-1-carboxylate synthase: menD (GKE56_10910).
3) 2-Succinyl-5-enolpyruvyl-6-hydroxy-3-cyclohexene-1-carboxylate <=> (1R,6R)-6-Hydroxy-2-succinylcyclohexa-2,4-diene-1-carboxylate. Reaction R08166. No gene is listed for this step.
4) (1R,6R)-6-Hydroxy-2-succinylcyclohexa-2,4-diene-1-carboxylate <=> 2-Succinylbenzoate. 2-Succinylbenzoate + H2O <=> (1R,6R)-6-Hydroxy-2-succinylcyclohexa-2,4-diene-1-carboxylate (R04031, EC 4.2.1.113). Catalysed by o-succinylbenzoate synthase: GKE56_10955.
5) 2-Succinylbenzoate <=> 2-Succinylbenzoyl-CoA. ATP + 2-Succinylbenzoate + CoA <=> AMP + Diphosphate + 2-Succinylbenzoyl-CoA (R04030, EC 6.2.1.26). Catalysed by o-succinylbenzoate---CoA ligase: GKE56_10985.
6) 2-Succinylbenzoyl-CoA <=> 1,4-Dihydroxy-2-naphthoyl-CoA. 2-Succinylbenzoyl-CoA <=> 1,4-Dihydroxy-2-naphthoyl-CoA + H2O (R07263, EC 4.1.3.36). Catalysed by naphthoate synthase: GKE56_10965.
7) 1,4-Dihydroxy-2-naphthoyl-CoA <=> 1,4-Dihydroxy-2-naphthoate. Reaction R07262. No gene is listed for this step.
8) 1,4-Dihydroxy-2-naphthoate + all-trans-Polyprenyl diphosphate <=> Demethylmenaquinol. all-trans-Polyprenyl diphosphate + 1,4-Dihydroxy-2-naphthoate <=> Demethylmenaquinol + Diphosphate + CO2 (R10757, EC 2.5.1.74). Catalysed by 1,4-dihydroxy-2-naphthoate polyprenyltransferase: GKE56_10995.
9) Demethylmenaquinol <=> Menaquinol. Demethylmenaquinol + S-Adenosyl-L-methionine <=> Menaquinol + S-Adenosyl-L-homocysteine (R09736, EC 2.1.1.163). Catalysed by demethylmenaquinone methyltransferase / 2-methoxy-6-polyprenyl-1,4-benzoquinol methylase: GKE56_10865.

[C5 isoprenoid biosynthesis, non-mevalonate pathway (module M00096, partly present)]
1) D-Glyceraldehyde 3-phosphate + Pyruvate <=> 1-Deoxy-D-xylulose 5-phosphate. Pyruvate + D-Glyceraldehyde 3-phosphate <=> 1-Deoxy-D-xylulose 5-phosphate + CO2 (R05636, EC 2.2.1.7). Catalysed by 1-deoxy-D-xylulose-5-phosphate synthase: dxs (GKE56_06075).
2) 1-Deoxy-D-xylulose 5-phosphate <=> 2-C-Methyl-D-erythritol 4-phosphate. 2-C-Methyl-D-erythritol 4-phosphate + NADP+ <=> 1-Deoxy-D-xylulose 5-phosphate + NADPH + H+ (R05688, EC 1.1.1.267). Catalysed by 1-deoxy-D-xylulose-5-phosphate reductoisomerase: GKE56_07770.
3) 2-C-Methyl-D-erythritol 4-phosphate <=> 4-(Cytidine 5'-diphospho)-2-C-methyl-D-erythritol. 2-C-Methyl-D-erythritol 4-phosphate + CTP <=> 4-(Cytidine 5'-diphospho)-2-C-methyl-D-erythritol + Diphosphate (R05633, EC 2.7.7.60). Catalysed by 2-C-methyl-D-erythritol 4-phosphate cytidylyltransferase: GKE56_14815.
4) 4-(Cytidine 5'-diphospho)-2-C-methyl-D-erythritol <=> 2-Phospho-4-(cytidine 5'-diphospho)-2-C-methyl-D-erythritol. Reaction R05634. No gene is listed for this step.
5) 2-Phospho-4-(cytidine 5'-diphospho)-2-C-methyl-D-erythritol <=> 2-C-Methyl-D-erythritol 2,4-cyclodiphosphate. 2-Phospho-4-(cytidine 5'-diphospho)-2-C-methyl-D-erythritol <=> 2-C-Methyl-D-erythritol 2,4-cyclodiphosphate + CMP (R05637, EC 4.6.1.12). Catalysed by 2-C-methyl-D-erythritol 2,4-cyclodiphosphate synthase: GKE56_14825.
6) 2-C-Methyl-D-erythritol 2,4-cyclodiphosphate <=> 1-Hydroxy-2-methyl-2-butenyl 4-diphosphate. 2-C-Methyl-D-erythritol 2,4-cyclodiphosphate + 2 Reduced ferredoxin <=> 1-Hydroxy-2-methyl-2-butenyl 4-diphosphate + H2O + 2 Oxidized ferredoxin (R08689, EC 1.17.7.1). Catalysed by (E)-4-hydroxy-3-methylbut-2-enyl-diphosphate synthase: ispG (GKE56_07760). Alternatively: 1-Hydroxy-2-methyl-2-butenyl 4-diphosphate + H2O + Oxidized flavodoxin <=> 2-C-Methyl-D-erythritol 2,4-cyclodiphosphate + Reduced flavodoxin (R10859, EC 1.17.7.3). Catalysed by (E)-4-hydroxy-3-methylbut-2-enyl-diphosphate synthase: ispG.
7) 1-Hydroxy-2-methyl-2-butenyl 4-diphosphate <=> Isopentenyl diphosphate. 1-Hydroxy-2-methyl-2-butenyl 4-diphosphate + 2 Reduced ferredoxin + 2 H+ <=> Isopentenyl diphosphate + 2 Oxidized ferredoxin + H2O (R05884, EC 1.17.7.4). Catalysed by 4-hydroxy-3-methylbut-2-en-1-yl diphosphate reductase: GKE56_10140.
8) Isopentenyl diphosphate <=> Dimethylallyl diphosphate. Reaction R01123. No gene is listed for this step.

[Tryptophan biosynthesis, chorismate => tryptophan (module M00023, partly present)]
1) Chorismate <=> Anthranilate. Chorismate + Ammonia <=> Anthranilate + Pyruvate + H2O (R00985, EC 4.1.3.27). Catalysed by anthranilate synthase component I: GKE56_03625. Alternatively: Chorismate + L-Glutamine <=> Anthranilate + Pyruvate + L-Glutamate (R00986, EC 4.1.3.27). Catalysed by anthranilate synthase component I: GKE56_03625.
2) Anthranilate <=> N-(5-Phospho-D-ribosyl)anthranilate. N-(5-Phospho-D-ribosyl)anthranilate + Diphosphate <=> Anthranilate + 5-Phospho-alpha-D-ribose 1-diphosphate (R01073, EC 2.4.2.18). Catalysed by anthranilate phosphoribosyltransferase: trpD (GKE56_06445).
3) N-(5-Phospho-D-ribosyl)anthranilate <=> 1-(2-Carboxyphenylamino)-1-deoxy-D-ribulose 5-phosphate (R03509, EC 5.3.1.24). Catalysed by phosphoribosyl isomerase A: priA.
4) 1-(2-Carboxyphenylamino)-1-deoxy-D-ribulose 5-phosphate <=> Indoleglycerol phosphate. 1-(2-Carboxyphenylamino)-1-deoxy-D-ribulose 5-phosphate <=> Indoleglycerol phosphate + CO2 + H2O (R03508, EC 4.1.1.48). Catalysed by indole-3-glycerol phosphate synthase: trpC (GKE56_03640).
5) Indoleglycerol phosphate <=> L-Tryptophan. L-Serine + Indoleglycerol phosphate <=> L-Tryptophan + D-Glyceraldehyde 3-phosphate + H2O (R02722, EC 4.2.1.20). Catalysed by tryptophan synthase alpha chain: GKE56_03650; tryptophan synthase beta chain: trpB (GKE56_03645).

[Shikimate pathway, phosphoenolpyruvate + erythrose-4P => chorismate (module M00022, partly present)]
1) Phosphoenolpyruvate + D-Erythrose 4-phosphate <=> 2-Dehydro-3-deoxy-D-arabino-heptonate 7-phosphate. Phosphoenolpyruvate + D-Erythrose 4-phosphate + H2O <=> 2-Dehydro-3-deoxy-D-arabino-heptonate 7-phosphate + Orthophosphate (R01826, EC 2.5.1.54). Catalysed by 3-deoxy-7-phosphoheptulonate synthase: GKE56_06355.
2) 2-Dehydro-3-deoxy-D-arabino-heptonate 7-phosphate <=> 3-Dehydroquinate. Reaction R03083. No gene is listed for this step.
3) 3-Dehydroquinate <=> 3-Dehydroshikimate. 3-Dehydroquinate <=> 3-Dehydroshikimate + H2O (R03084, EC 4.2.1.10). Catalysed by 3-dehydroquinate dehydratase II: aroQ (GKE56_10565).
4) 3-Dehydroshikimate <=> Shikimate. Reaction R02413. No gene is listed for this step.
5) Shikimate <=> Shikimate 3-phosphate. ATP + Shikimate <=> ADP + Shikimate 3-phosphate (R02412, EC 2.7.1.71). Catalysed by shikimate kinase: GKE56_03420.
6) Shikimate 3-phosphate <=> 5-O-(1-Carboxyvinyl)-3-phosphoshikimate. Phosphoenolpyruvate + Shikimate 3-phosphate <=> Orthophosphate + 5-O-(1-Carboxyvinyl)-3-phosphoshikimate (R03460, EC 2.5.1.19). Catalysed by 3-phosphoshikimate 1-carboxyvinyltransferase: aroA (GKE56_08875).
7) 5-O-(1-Carboxyvinyl)-3-phosphoshikimate <=> Chorismate. 5-O-(1-Carboxyvinyl)-3-phosphoshikimate <=> Chorismate + Orthophosphate (R01714, EC 4.2.3.5). Catalysed by chorismate synthase: aroC (GKE56_03415).

[Trehalose biosynthesis, D-glucose-1P => trehalose (module M00565, partly present)]
1) D-Glucose 1-phosphate <=> ADP-glucose. ATP + D-Glucose 1-phosphate <=> Diphosphate + ADP-glucose (R00948, EC 2.7.7.27). Catalysed by glucose-1-phosphate adenylyltransferase: glgC (GKE56_04295).
2) ADP-glucose <=> Amylose. Reaction R02421. No gene is listed for this step.
3) Amylose <=> Starch (R02110, EC 2.4.1.18). Catalysed by 1,4-alpha-glucan branching enzyme: glgB (GKE56_01400); 1,4-alpha-glucan branching enzyme: GKE56_01455.
4) Starch <=> Maltodextrin. Starch + n H2O <=> (n+1) Maltodextrin (R11261, EC 3.2.1.68). Catalysed by isoamylase: glgX (GKE56_02020).
5) Maltodextrin <=> 1-alpha-D-[(1->4)-alpha-D-Glucosyl](n-1)-alpha-D-glucopyranoside (R01824, EC 5.4.99.15). Catalysed by (1->4)-alpha-D-glucan 1-alpha-D-glucosylmutase: treY (GKE56_02025).
6) 1-alpha-D-[(1->4)-alpha-D-Glucosyl](n-1)-alpha-D-glucopyranoside <=> alpha,alpha-Trehalose. 1-alpha-D-[(1->4)-alpha-D-Glucosyl](n-1)-alpha-D-glucopyranoside + H2O <=> alpha,alpha-Trehalose + Maltodextrin (R11256, EC 3.2.1.141). Catalysed by maltooligosyltrehalose trehalohydrolase: treZ (GKE56_02030).

[Ornithine-ammonia cycle (module M00978, partly present)]
1) Ammonia <=> L-Glutamine. ATP + L-Glutamate + Ammonia <=> ADP + Orthophosphate + L-Glutamine (R00253, EC 6.3.1.2). Catalysed by glutamine synthetase: GKE56_03085, glnA (GKE56_06690), GKE56_08280.
2) L-Glutamine <=> Carbamoyl phosphate. 2 ATP + L-Glutamine + HCO3- + H2O <=> 2 ADP + Orthophosphate + L-Glutamate + Carbamoyl phosphate (R00575, EC 6.3.5.5). Catalysed by carbamoyl-phosphate synthase large subunit: carB (GKE56_03465); carbamoyl-phosphate synthase small subunit: carA (GKE56_03460).
3) Carbamoyl phosphate <=> L-Citrulline. Carbamoyl phosphate + L-Ornithine <=> Orthophosphate + L-Citrulline (R01398, EC 2.1.3.3). Catalysed by ornithine carbamoyltransferase: argF (GKE56_03205).
4) L-Citrulline <=> N-(L-Arginino)succinate. ATP + L-Citrulline + L-Aspartate <=> AMP + Diphosphate + N-(L-Arginino)succinate (R01954, EC 6.3.4.5). Catalysed by argininosuccinate synthase: argG (GKE56_08255).
5) N-(L-Arginino)succinate <=> L-Arginine. N-(L-Arginino)succinate <=> Fumarate + L-Arginine (R01086, EC 4.3.2.1). Catalysed by argininosuccinate lyase: argH (GKE56_03215).
6) L-Arginine <=> CO2 + Ammonia. Reaction R13308. No gene is listed for this step.

[Glyoxylate cycle (module M00012, partly present)]
1) Acetyl-CoA + Oxaloacetate <=> Citrate. Citrate + CoA <=> Acetyl-CoA + H2O + Oxaloacetate (R00351, EC 2.3.3.1). Catalysed by citrate synthase: GKE56_15255.
2) Citrate <=> cis-Aconitate. Citrate <=> cis-Aconitate + H2O (R01325, EC 4.2.1.3). Catalysed by aconitate hydratase A / 2-methylisocitrate dehydratase: acnA (GKE56_06100).
3) cis-Aconitate <=> Isocitrate. Isocitrate <=> cis-Aconitate + H2O (R01900, EC 4.2.1.3). Catalysed by aconitate hydratase A / 2-methylisocitrate dehydratase: acnA.
4) Isocitrate <=> Glyoxylate. Reaction R00479. No gene is listed for this step.
5) Acetyl-CoA + Glyoxylate => (S)-Malate. Reaction R00472 or R00473 then R10612. No gene is listed for this step.
6) (S)-Malate <=> Oxaloacetate. (S)-Malate + NAD+ <=> Oxaloacetate + NADH + H+ (R00342, EC 1.1.1.37). Catalysed by malate dehydrogenase: GKE56_00190.

[Phenylalanine biosynthesis, chorismate => phenylpyruvate => phenylalanine (module M00024, partly present)]
1) Chorismate <=> Prephenate (R01715, EC 5.4.99.5). Catalysed by chorismate mutase: GKE56_08075.
2) Prephenate <=> Phenylpyruvate. Prephenate <=> Phenylpyruvate + H2O + CO2 (R01373, EC 4.2.1.51). Catalysed by prephenate dehydratase: pheA (GKE56_12665).
3) Phenylpyruvate <=> L-Phenylalanine. L-Phenylalanine + 2-Oxoglutarate <=> Phenylpyruvate + L-Glutamate (R00694, EC 2.6.1.9). Catalysed by histidinol-phosphate aminotransferase: GKE56_03100, GKE56_09840, hisC.

[C10-C20 isoprenoid biosynthesis, bacteria (module M00364, partly present)]
1) Dimethylallyl diphosphate + Isopentenyl diphosphate <=> Geranyl diphosphate. Dimethylallyl diphosphate + Isopentenyl diphosphate <=> Diphosphate + Geranyl diphosphate (R01658, EC 2.5.1.1). Catalysed by geranylgeranyl diphosphate synthase, type I: GKE56_06320.
2) Geranyl diphosphate + Isopentenyl diphosphate <=> trans,trans-Farnesyl diphosphate. Geranyl diphosphate + Isopentenyl diphosphate <=> Diphosphate + trans,trans-Farnesyl diphosphate (R02003, EC 2.5.1.10). Catalysed by geranylgeranyl diphosphate synthase, type I: GKE56_06320.
3) trans,trans-Farnesyl diphosphate + Isopentenyl diphosphate <=> Geranylgeranyl diphosphate. trans,trans-Farnesyl diphosphate + Isopentenyl diphosphate <=> Diphosphate + Geranylgeranyl diphosphate (R02061, EC 2.5.1.29). Catalysed by geranylgeranyl diphosphate synthase, type I: GKE56_06320.

[Further reactions]
* OPC8-CoA <=> trans-2-Enoyl-OPC8-CoA. OPC8-CoA + FAD <=> trans-2-Enoyl-OPC8-CoA + FADH2 (R07888, EC 1.3.3.6). Catalysed by acyl-CoA oxidase: GKE56_05270.
* 3-Oxo-OPC8-CoA <=> OPC6-CoA. OPC6-CoA + Acetyl-CoA <=> CoA + 3-Oxo-OPC8-CoA (R07891, EC 2.3.1.16). Catalysed by acetyl-CoA acyltransferase: GKE56_06065.
* OPC6-CoA <=> trans-2-Enoyl-OPC6-CoA. OPC6-CoA + FAD <=> trans-2-Enoyl-OPC6-CoA + FADH2 (R07892, EC 1.3.3.6). Catalysed by acyl-CoA oxidase: GKE56_05270.
* 3-Oxo-OPC6-CoA <=> OPC4-CoA. OPC4-CoA + Acetyl-CoA <=> CoA + 3-Oxo-OPC6-CoA (R07895, EC 2.3.1.16). Catalysed by acetyl-CoA acyltransferase: GKE56_06065.
* OPC4-CoA <=> trans-2-Enoyl-OPC4-CoA. OPC4-CoA + FAD <=> trans-2-Enoyl-OPC4-CoA + FADH2 (R07896, EC 1.3.3.6). Catalysed by acyl-CoA oxidase: GKE56_05270.
* 3-Oxo-OPC4-CoA <=> (+)-7-Isojasmonic acid CoA. (+)-7-Isojasmonic acid CoA + Acetyl-CoA <=> CoA + 3-Oxo-OPC4-CoA (R07899, EC 2.3.1.16). Catalysed by acetyl-CoA acyltransferase: GKE56_06065.
* Acetyl-CoA <=> Acetoacetyl-CoA. 2 Acetyl-CoA <=> CoA + Acetoacetyl-CoA (R00238, EC 2.3.1.16, 2.3.1.9). Catalysed by acetyl-CoA C-acetyltransferase: GKE56_01315, GKE56_05260, GKE56_16175; acetyl-CoA acyltransferase: GKE56_06065.
* Glycolate + Oxygen <=> Glyoxylate + Hydrogen peroxide (R00475, EC 1.1.3.15). Catalysed by glycolate dehydrogenase FAD-linked subunit: GKE56_02240.
* Glycine <=> L-Serine. 5,10-Methylenetetrahydrofolate + Glycine + H2O <=> Tetrahydrofolate + L-Serine (R00945, EC 2.1.2.1). Catalysed by glycine hydroxymethyltransferase: GKE56_08520.
* Glycine <=> Ammonia. Glycine + Tetrahydrofolate + NAD+ <=> 5,10-Methylenetetrahydrofolate + Ammonia + CO2 + NADH + H+ (R01221, EC 1.4.1.27). Catalysed by glycine cleavage system P protein (glycine dehydrogenase): gcvP (GKE56_04985); dihydrolipoyl dehydrogenase: lpdA (GKE56_02290), lpdA (GKE56_06635); glycine cleavage system T protein (aminomethyltransferase): gcvT (GKE56_06615); glycine cleavage system H protein: gcvH (GKE56_05010).
* 2-Methoxy-6-all-trans-polyprenyl-1,4-benzoquinol <=> 5-Methoxy-2-methyl-3-(all-trans-polyprenyl)benzene-1,4-diol. S-Adenosyl-L-methionine + 2-Methoxy-6-all-trans-polyprenyl-1,4-benzoquinol <=> S-Adenosyl-L-homocysteine + 5-Methoxy-2-methyl-3-(all-trans-polyprenyl)benzene-1,4-diol (R09737, EC 2.1.1.201). Catalysed by demethylmenaquinone methyltransferase / 2-methoxy-6-polyprenyl-1,4-benzoquinol methylase: GKE56_10865.
* D-Fructose 6-phosphate <=> D-Mannose 6-phosphate. D-Mannose 6-phosphate <=> D-Fructose 6-phosphate (R00772, EC 5.3.1.8). Catalysed by mannose-6-phosphate isomerase: GKE56_14760.
* D-Mannose 6-phosphate <=> D-Mannose 1-phosphate (R01818, EC 5.4.2.8). Catalysed by phosphomannomutase: GKE56_00440, GKE56_00845.
* D-Mannose 1-phosphate <=> GDP-mannose. GTP + D-Mannose 1-phosphate <=> Diphosphate + GDP-mannose (R00885, EC 2.7.7.13). Catalysed by mannose-1-phosphate guanylyltransferase: GKE56_00295.
* Anthranilate <=> Anthraniloyl-CoA. ATP + Anthranilate + CoA <=> AMP + Diphosphate + Anthraniloyl-CoA (R00982, EC 6.2.1.32). Catalysed by 2-aminobenzoate-CoA ligase: GKE56_05410.
* Anthraniloyl-CoA <=> 2-Methylquinolin-4-ol. Anthraniloyl-CoA + 2 Malonyl-CoA <=> 2-Methylquinolin-4-ol + 3 CO2 + 3 CoA (R12049, EC 2.3.1.-). Catalysed by acyl carrier protein: GKE56_02855.
* Indoleglycerol phosphate <=> Indole. Indoleglycerol phosphate <=> Indole + D-Glyceraldehyde 3-phosphate (R02340, EC 4.2.1.20). Catalysed by tryptophan synthase alpha chain: GKE56_03650; tryptophan synthase beta chain: trpB.
* L-Methionine <=> S-Adenosyl-L-methionine. Orthophosphate + Diphosphate + S-Adenosyl-L-methionine <=> ATP + L-Methionine + H2O (R00177, EC 2.5.1.6). Catalysed by S-adenosylmethionine synthetase: GKE56_03505.
* (S)-beta-Tyrosyl-[pcp] <=> (S)-3-Chloro-beta-tyrosyl-[pcp]. (S)-beta-Tyrosyl-[pcp] + FADH2 + Cl- + Oxygen + H+ <=> (S)-3-Chloro-beta-tyrosyl-[pcp] + FAD + 2 H2O (R11368, EC 1.14.19.-). Catalysed by flavin reductase: GKE56_10040.
* (R)-2-Aza-beta-tyrosyl-[pcp] <=> (R)-2-Aza-3-chloro-beta-tyrosyl-[pcp]. (R)-2-Aza-beta-tyrosyl-[pcp] + FADH2 + Cl- + Oxygen + H+ <=> (R)-2-Aza-3-chloro-beta-tyrosyl-[pcp] + FAD + 2 H2O (R11393, EC 1.14.19.-). Catalysed by flavin reductase: GKE56_10040.
* Fe-coproporphyrin III <=> Heme. Fe-coproporphyrin III + 2 Hydrogen peroxide <=> Heme + 2 CO2 + 4 H2O (R11522, EC 1.3.98.5). Catalysed by hydrogen peroxide-dependent heme synthase: GKE56_06030.
* L-Arogenate <=> L-Phenylalanine. L-Arogenate <=> L-Phenylalanine + H2O + CO2 (R00691, EC 4.2.1.51). Catalysed by prephenate dehydratase: pheA.
* trans,trans-Farnesyl diphosphate <=> di-trans,poly-cis-Undecaprenyl diphosphate. trans,trans-Farnesyl diphosphate + 8 Isopentenyl diphosphate <=> di-trans,poly-cis-Undecaprenyl diphosphate + 8 Diphosphate (R06447, EC 2.5.1.31). Catalysed by undecaprenyl diphosphate synthase: GKE56_02675.
* Acyl-carrier protein + Malonyl-CoA <=> Malonyl-[acyl-carrier protein]. Malonyl-CoA + Acyl-carrier protein <=> CoA + Malonyl-[acyl-carrier protein] (R01626, EC 2.3.1.39). Catalysed by [acyl-carrier-protein] S-malonyltransferase: GKE56_02865.
* Ultra-long-chain mono-unsaturated trans-2-enoyl-[acyl-carrier protein] <=> Ultra-long-chain mono-unsaturated acyl-[acyl-carrier protein]. Ultra-long-chain mono-unsaturated acyl-[acyl-carrier protein] + NAD+ <=> Ultra-long-chain mono-unsaturated trans-2-enoyl-[acyl-carrier protein] + NADH + H+ (R13269, EC 1.3.1.118). Catalysed by meromycolic acid enoyl-[acyl-carrier protein] reductase: fabI (GKE56_04255).
* Ultra-long-chain di-unsaturated trans-2-enoyl-[acyl-carrier protein] <=> Ultra-long-chain di-unsaturated acyl-[acyl-carrier protein]. Ultra-long-chain di-unsaturated acyl-[acyl-carrier protein] + NAD+ <=> Ultra-long-chain di-unsaturated trans-2-enoyl-[acyl-carrier protein] + NADH + H+ (R13273, EC 1.3.1.118). Catalysed by meromycolic acid enoyl-[acyl-carrier protein] reductase: fabI.
* Acetyl-CoA <=> Malonyl-CoA. ATP + Acetyl-CoA + HCO3- <=> ADP + Orthophosphate + Malonyl-CoA (R00742, EC 6.4.1.2). Catalysed by acetyl-CoA/propionyl-CoA/long-chain acyl-CoA carboxylase, biotin carboxylase, biotin carboxyl carrier protein: GKE56_00480.
